Phenylalanine metabolism in Enterococcus faecalis B3196
Subsystem of AGORA2 Enterococcus faecalis B3196, a genome-scale metabolic model of Enterococcus faecalis B3196, version 2.01. It holds 11 reactions and 14 genes.

1. 3-deoxy-D-arabino-heptulosonate 7-phosphate synthetase, EC 4.1.2.15
   D-Erythrose 4-phosphate + H2O + Phosphoenolpyruvate => 2-Dehydro-3-deoxy-D-arabino-heptonate 7-phosphate + phosphate  (cytosol)
   Genes: SOY_RS10995 and unknown genes
   MetaNetX MNXR1486

2. 3-dehydroquinate synthase, EC 4.2.3.4
   2-Dehydro-3-deoxy-D-arabino-heptonate 7-phosphate => 3-Dehydroquinate + phosphate  (cytosol)
   Genes: SOY_RS11000
   MetaNetX MNXR1594

3. 3-dehydroquinate dehydratase, irreversible, EC 4.2.1.10
   3-Dehydroquinate => 3-Dehydroshikimate + H2O  (cytosol)
   Genes: SOY_RS11795
   MetaNetX MNXR55233

4. shikimate dehydrogenase, EC 1.1.1.25
   3-Dehydroshikimate + H+ + NADPH <=> NADP+ + Shikimate  (cytosol)
   Genes: SOY_RS10990
   MetaNetX MNXR55917

5. shikimate kinase, EC 2.7.1.71
   ATP + Shikimate => ADP + H+ + Shikimate 5-phosphate  (cytosol)
   Genes: 1157396.3.1597_1.peg
   MetaNetX MNXR4842

6. 3-phosphoshikimate 1-carboxyvinyltransferase, EC 2.5.1.19
   Phosphoenolpyruvate + Shikimate 5-phosphate <=> 5-O-(1-Carboxyvinyl)-3-phosphoshikimate + phosphate  (cytosol)
   Genes: 1157396.3.1596.peg
   MetaNetX MNXR4464

7. chorismate synthase, EC 4.2.3.5
   5-O-(1-Carboxyvinyl)-3-phosphoshikimate => chorismate + phosphate  (cytosol)
   Genes: 1157396.3.1594.peg
   MetaNetX MNXR1160

8. chorismate mutase, EC 5.4.99.5
   chorismate => Prephenate  (cytosol)
   Genes: 1157396.3.1115_10.peg or 1157396.3.241_10.peg or 1157396.3.2893_10.peg
   MetaNetX MNXR1159

9. L-arogenate:2-oxoglutarate aminotransferase, EC 2.6.1.57
   L-Arogenate + Oxaloacetate <=> L-aspartate + Prephenate  (cytosol)
   Genes: 1157396.3.156_21.peg or 1157396.3.2305_21.peg or 1157396.3.949_21.peg
   MetaNetX MNXR8691

10. prephenate dehydratase, EC 4.2.1.51
   H+ + Prephenate => CO2 + H2O + keto-phenylpyruvate  (cytosol)
   Genes: 1157396.3.1598_13.peg
   MetaNetX MNXR4404

11. Phenylalanine Transaminase, EC 2.6.1.1, 2.6.1.42, 2.6.1.5, 2.6.1.57, 2.6.1.58, 2.6.1.9
   2-Oxoglutarate + L-phenylalanine <=> L-glutamate + keto-phenylpyruvate  (cytosol)
   Genes: 1157396.3.156_21.peg or 1157396.3.2305_21.peg or 1157396.3.949_21.peg
   Rhea 25155; KEGG R00694; MetaNetX MNXR102631

Genes: 1157396.3.1115_10.peg, 1157396.3.241_10.peg, 1157396.3.2893_10.peg, 1157396.3.1594.peg, SOY_RS10995, SOY_RS11000, SOY_RS11795, 1157396.3.156_21.peg, 1157396.3.2305_21.peg, 1157396.3.949_21.peg, 1157396.3.1598_13.peg, 1157396.3.1596.peg, SOY_RS10990, 1157396.3.1597_1.peg